Metabolic pathways - Lactobacillus mulieris (part 2 of 2)
KEGG pathway lmul01100
Organism: Lactobacillus mulieris (Prokaryotes > Bacteria > Bacilli > Lactobacillus)
Projected from a reference pathway through KEGG orthologs, so not all of it need apply to this organism.
Only part of this genome's gene assignments is listed here.

## Further reactions
* Phosphoenolpyruvate <=> Pyruvate. Nucleoside triphosphate + Pyruvate <=> NDP + Phosphoenolpyruvate (R02320, EC 2.7.1.40). Catalysed by pyruvate kinase: pyk.
* (S)-Malate <=> (S)-Lactate. (S)-Malate <=> (S)-Lactate + CO2 (R11074, EC 4.1.1.101). Catalysed by malolactic enzyme: PUW59_08905.
* GTP <=> Guanosine 3'-diphosphate 5'-triphosphate. ATP + GTP <=> AMP + Guanosine 3'-diphosphate 5'-triphosphate (R00429, EC 2.7.6.5). Catalysed by GTP diphosphokinase / guanosine-3',5'-bis(diphosphate) 3'-diphosphatase: PUW59_04875; GTP pyrophosphokinase: PUW59_06850.
* Guanosine 3',5'-bis(diphosphate) <=> GDP. Guanosine 3',5'-bis(diphosphate) + H2O <=> GDP + Diphosphate (R00336, EC 3.1.7.2). Catalysed by GTP diphosphokinase / guanosine-3',5'-bis(diphosphate) 3'-diphosphatase: PUW59_04875.
* GDP <=> GTP. GTP + Pyruvate <=> GDP + Phosphoenolpyruvate (R00430, EC 2.7.1.40). Catalysed by pyruvate kinase: pyk.
* Guanine <=> GMP. GMP + Diphosphate <=> Guanine + 5-Phospho-alpha-D-ribose 1-diphosphate (R01229, EC 2.4.2.8). Catalysed by hypoxanthine phosphoribosyltransferase: hpt (PUW59_07080).
* Xanthine <=> Xanthosine 5'-phosphate. Xanthosine 5'-phosphate + Diphosphate <=> Xanthine + 5-Phospho-alpha-D-ribose 1-diphosphate (R02142, EC 2.4.2.8). Catalysed by hypoxanthine phosphoribosyltransferase: hpt.
* dGTP <=> dGMP. dGTP + H2O <=> dGMP + Diphosphate (R01855, EC 3.6.1.-). Catalysed by XTP/dITP diphosphohydrolase: PUW59_01765.
* Deoxyguanosine <=> dGMP. ATP + Deoxyguanosine <=> ADP + dGMP (R01967, EC 2.7.1.113). Catalysed by deoxyguanosine kinase: PUW59_08985.
* GTP <=> dGTP. GTP + Formate <=> dGTP + CO2 + H2O (R11633, EC 1.1.98.6). Catalysed by ribonucleoside-triphosphate reductase (formate): nrdD (PUW59_08615).
* Dihydrofolate <=> Folate. Dihydrofolate + NAD+ <=> Folate + NADH + H+ (R02235, EC 1.5.1.3). Catalysed by dihydrofolate reductase: PUW59_05020.
* Folate <=> Tetrahydrofolate. Tetrahydrofolate + 2 NAD+ <=> Folate + 2 NADH + 2 H+ (R00937, EC 1.5.1.3). Catalysed by dihydrofolate reductase: PUW59_05020.
* Folinic acid <=> 5,10-Methenyltetrahydrofolate. ATP + Folinic acid + H+ <=> ADP + Orthophosphate + 5,10-Methenyltetrahydrofolate (R02301, EC 6.3.3.2). Catalysed by 5-formyltetrahydrofolate cyclo-ligase: PUW59_02515.
* Tetrahydrofolate <=> 10-Formyltetrahydrofolate. L-Methionyl-tRNA + 10-Formyltetrahydrofolate <=> Tetrahydrofolate + N-Formylmethionyl-tRNA (R03940, EC 2.1.2.9). Catalysed by methionyl-tRNA formyltransferase: fmt (PUW59_05920).
* Folate <=> Tetrahydrofolate. Tetrahydrofolate + 2 NADP+ <=> Folate + 2 NADPH + 2 H+ (R00940, EC 1.5.1.3). Catalysed by dihydrofolate reductase: PUW59_05020.
* Dihydrofolate <=> Folate. Dihydrofolate + NADP+ <=> Folate + NADPH + H+ (R02236, EC 1.5.1.3). Catalysed by dihydrofolate reductase: PUW59_05020.
* P1,P4-Bis(5'-adenosyl)tetraphosphate <=> ADP. P1,P4-Bis(5'-adenosyl)tetraphosphate + H2O <=> 2 ADP (R00125, EC 3.6.1.41). Catalysed by bis(5'-nucleosyl)-tetraphosphatase (symmetrical): yqeK (PUW59_02415).
* AMP <=> Adenine. AMP + Diphosphate <=> Adenine + 5-Phospho-alpha-D-ribose 1-diphosphate (R00190, EC 2.4.2.7). Catalysed by adenine phosphoribosyltransferase: PUW59_05520.
* dATP <=> dADP. dATP + Pyruvate <=> dADP + Phosphoenolpyruvate (R01138, EC 2.7.1.40). Catalysed by pyruvate kinase: pyk.
* dADP <=> dAMP. ATP + dAMP <=> ADP + dADP (R01547, EC 2.7.4.3). Catalysed by adenylate kinase: PUW59_07925.
* dAMP <=> Deoxyadenosine. ATP + Deoxyadenosine <=> ADP + dAMP (R02089, EC 2.7.1.76). Catalysed by deoxyadenosine kinase: PUW59_08980.
* ATP <=> dATP. ATP + Formate <=> dATP + CO2 + H2O (R11634, EC 1.1.98.6). Catalysed by ribonucleoside-triphosphate reductase (formate): nrdD.
* 1-(5'-Phosphoribosyl)-5-amino-4-imidazolecarboxamide <=> 5-Amino-4-imidazolecarboxyamide. 1-(5'-Phosphoribosyl)-5-amino-4-imidazolecarboxamide + Diphosphate <=> 5-Amino-4-imidazolecarboxyamide + 5-Phospho-alpha-D-ribose 1-diphosphate (R04378, EC 2.4.2.7). Catalysed by adenine phosphoribosyltransferase: PUW59_05520.
* Hypoxanthine <=> Adenine. Adenine + H2O <=> Hypoxanthine + Ammonia (R01244, EC 3.5.4.2). Catalysed by adenine deaminase: add (PUW59_07255).
* IMP <=> Hypoxanthine. IMP + Diphosphate <=> Hypoxanthine + 5-Phospho-alpha-D-ribose 1-diphosphate (R01132, EC 2.4.2.8). Catalysed by hypoxanthine phosphoribosyltransferase: hpt.
* IMP <=> GMP. IMP + Ammonia + NADP+ <=> GMP + NADPH + H+ (R01134, EC 1.7.1.7). Catalysed by GMP reductase: PUW59_08795.
* D-Fructose <=> D-Fructose 6-phosphate. ATP + D-Fructose <=> ADP + D-Fructose 6-phosphate (R00760, EC 2.7.1.4). Catalysed by fructokinase: PUW59_00830.
* D-Fructose 1-phosphate <=> Glycerone phosphate. D-Fructose 1-phosphate <=> Glycerone phosphate + D-Glyceraldehyde (R02568, EC 4.1.2.13). Catalysed by fructose-bisphosphate aldolase, class II: PUW59_02065.
* D-Fructose 1-phosphate <=> D-Fructose 1,6-bisphosphate. ATP + D-Fructose 1-phosphate <=> ADP + D-Fructose 1,6-bisphosphate (R13203, EC 2.7.1.56). Catalysed by 1-phosphofructokinase: pfkB (PUW59_01040).
* D-Mannose <=> D-Mannose 6-phosphate. Protein N(pi)-phospho-L-histidine + D-Mannose <=> Protein histidine + D-Mannose 6-phosphate (R02630, EC 2.7.1.191). Catalysed by mannose PTS system EIIA component: PUW59_03730; mannose PTS system EIIAB component: PUW59_01380, PUW59_03455.
* D-Fructose <=> D-Fructose 1-phosphate. Protein N(pi)-phospho-L-histidine + D-Fructose <=> Protein histidine + D-Fructose 1-phosphate (R03232, EC 2.7.1.202). Catalysed by fructose PTS system EIIBC or EIIC component: PUW59_01045.
* alpha-D-Glucose <=> beta-D-Glucose (R01602, EC 5.1.3.3). Catalysed by aldose 1-epimerase: PUW59_06910.
* Cytidine <=> Uridine. Cytidine + H2O <=> Uridine + Ammonia (R01878, EC 3.5.4.5). Catalysed by cytidine deaminase: cdd (PUW59_04785).
* CMP <=> Cytidine. ATP + Cytidine <=> ADP + CMP (R00513, EC 2.7.1.48). Catalysed by uridine kinase: udk (PUW59_07185).
* CMP <=> Cytidine. UTP + Cytidine <=> UDP + CMP (R00516). Catalysed by uridine kinase: udk.
* CMP <=> Cytidine. GTP + Cytidine <=> GDP + CMP (R00517, EC 2.7.1.48). Catalysed by uridine kinase: udk.
* CMP <=> Cytidine. dATP + Cytidine <=> dADP + CMP (R01548). Catalysed by uridine kinase: udk.
* CMP <=> Cytidine. dGTP + Cytidine <=> dGDP + CMP (R02091). Catalysed by uridine kinase: udk.
* CMP <=> Cytidine. dCTP + Cytidine <=> dCDP + CMP (R02371). Catalysed by uridine kinase: udk.
* CMP <=> Cytidine. dUTP + Cytidine <=> dUDP + CMP (R02372). Catalysed by uridine kinase: udk.
* CDP <=> CMP. ATP + CMP <=> ADP + CDP (R00512, EC 2.7.4.25). Catalysed by CMP/dCMP kinase: cmk (PUW59_03605).
* dUDP <=> dUMP. ATP + dUMP <=> ADP + dUDP (R02098, EC 2.7.4.9). Catalysed by dTMP kinase: tmk.
* dUMP <=> dCMP. dCMP + H2O <=> dUMP + Ammonia (R01663, EC 3.5.4.12). Catalysed by dCMP deaminase: PUW59_08420.
* dUTP <=> UTP. UTP + Formate <=> dUTP + CO2 + H2O (R11635, EC 1.1.98.6). Catalysed by ribonucleoside-triphosphate reductase (formate): nrdD.
* CTP <=> dCTP. CTP + Formate <=> dCTP + CO2 + H2O (R11636, EC 1.1.98.6). Catalysed by ribonucleoside-triphosphate reductase (formate): nrdD.
* L-Serine <=> Dehydroalanine. L-Serine <=> Dehydroalanine + H2O (R00590, EC 4.3.1.17). Catalysed by L-serine dehydratase: sdaAA.
* L-Serine <=> 5,10-Methylenetetrahydromethanopterin. L-Serine + 5,6,7,8-Tetrahydromethanopterin <=> 5,10-Methylenetetrahydromethanopterin + Glycine + H2O (R09099, EC 2.1.2.1). Catalysed by glycine hydroxymethyltransferase: PUW59_07465.
* alpha-D-Ribose 1-phosphate <=> D-Ribose 5-phosphate (R01057, EC 5.4.2.2). Catalysed by phosphoglucomutase: PUW59_06670.
* UMP <=> Uracil. UMP + Diphosphate <=> Uracil + 5-Phospho-alpha-D-ribose 1-diphosphate (R00966, EC 2.4.2.9). Catalysed by uracil phosphoribosyltransferase: upp (PUW59_02990).
* UMP <=> Uridine. UTP + Uridine <=> UDP + UMP (R00967). Catalysed by uridine kinase: udk.
* UMP <=> Uridine. GTP + Uridine <=> GDP + UMP (R00968, EC 2.7.1.48). Catalysed by uridine kinase: udk.
* UMP <=> Uridine. ITP + Uridine <=> IDP + UMP (R00970). Catalysed by uridine kinase: udk.
* UMP <=> Uridine. dGTP + Uridine <=> dGDP + UMP (R01880). Catalysed by uridine kinase: udk.
* UMP <=> Uridine. dTTP + Uridine <=> dTDP + UMP (R02097). Catalysed by uridine kinase: udk.
* UMP <=> Uridine. dCTP + Uridine <=> dCDP + UMP (R02327). Catalysed by uridine kinase: udk.
* UMP <=> Uridine. dUTP + Uridine <=> dUDP + UMP (R02332). Catalysed by uridine kinase: udk.
* Thiamin diphosphate <=> Thiamin monophosphate. Thiamin diphosphate + H2O <=> Thiamin monophosphate + Orthophosphate (R00615, EC 3.6.1.-). Catalysed by ribosome biogenesis GTPase / thiamine phosphate phosphatase: rsgA.
* Thiamin diphosphate <=> Thiamin triphosphate. Thiamin diphosphate + ADP <=> Thiamin triphosphate + AMP (R11319, EC 2.7.4.3). Catalysed by adenylate kinase: PUW59_07925.
* Menaquinone <=> Menaquinol. Menaquinone + H+ + NADH <=> Menaquinol + NAD+ (R02964, EC 1.6.5.2). Catalysed by NAD(P)H dehydrogenase (quinone): PUW59_07590.
* meso-2,6-Diaminoheptanedioate <=> UDP-N-acetylmuramoyl-L-alanyl-gamma-D-glutamyl-meso-2,6-diaminopimelate. ATP + UDP-N-acetylmuramoyl-L-alanyl-D-glutamate + meso-2,6-Diaminoheptanedioate <=> ADP + Orthophosphate + UDP-N-acetylmuramoyl-L-alanyl-gamma-D-glutamyl-meso-2,6-diaminopimelate (R02788, EC 6.3.2.13). Catalysed by UDP-N-acetylmuramoyl-L-alanyl-D-glutamate--2,6-diaminopimelate ligase: PUW59_01025.
* UDP-N-acetylmuramoyl-L-alanyl-gamma-D-glutamyl-meso-2,6-diaminopimelate <=> UDP-N-acetylmuramoyl-L-alanyl-D-glutamyl-6-carboxy-L-lysyl-D-alanyl-D-alanine. ATP + UDP-N-acetylmuramoyl-L-alanyl-gamma-D-glutamyl-meso-2,6-diaminopimelate + D-Alanyl-D-alanine <=> ADP + Orthophosphate + UDP-N-acetylmuramoyl-L-alanyl-D-glutamyl-6-carboxy-L-lysyl-D-alanyl-D-alanine (R04617, EC 6.3.2.10). Catalysed by UDP-N-acetylmuramoyl-tripeptide--D-alanyl-D-alanine ligase: PUW59_08205.
* UDP-N-acetylmuramoyl-L-alanyl-D-glutamyl-6-carboxy-L-lysyl-D-alanyl-D-alanine <=> Undecaprenyl-diphospho-N-acetylmuramoyl-L-alanyl-D-glutamyl-meso-2,6-diaminopimeloyl-D-alanyl-D-alanine. UDP-N-acetylmuramoyl-L-alanyl-D-glutamyl-6-carboxy-L-lysyl-D-alanyl-D-alanine + di-trans,poly-cis-Undecaprenyl phosphate <=> UMP + Undecaprenyl-diphospho-N-acetylmuramoyl-L-alanyl-D-glutamyl-meso-2,6-diaminopimeloyl-D-alanyl-D-alanine (R05630, EC 2.7.8.13). Catalysed by phospho-N-acetylmuramoyl-pentapeptide-transferase: mraY (PUW59_03165).
* Undecaprenyl-diphospho-N-acetylmuramoyl-L-alanyl-D-glutamyl-meso-2,6-diaminopimeloyl-D-alanyl-D-alanine <=> Undecaprenyl-diphospho-N-acetylmuramoyl-(N-acetylglucosamine)-L-alanyl-D-glutamyl-meso-2,6-diaminopimeloyl-D-alanyl-D-alanine. Undecaprenyl-diphospho-N-acetylmuramoyl-L-alanyl-D-glutamyl-meso-2,6-diaminopimeloyl-D-alanyl-D-alanine + UDP-N-acetyl-alpha-D-glucosamine <=> Undecaprenyl-diphospho-N-acetylmuramoyl-(N-acetylglucosamine)-L-alanyl-D-glutamyl-meso-2,6-diaminopimeloyl-D-alanyl-D-alanine + UDP (R05032, EC 2.4.1.227). Catalysed by UDP-N-acetylglucosamine--N-acetylmuramyl-(pentapeptide) pyrophosphoryl-undecaprenol N-acetylglucosamine transferase: murG (PUW59_03175).
* D-Glucose <=> Sucrose. Sucrose + (2,1-beta-D-Fructosyl)n <=> D-Glucose + (2,1-beta-D-Fructosyl)n (R04194, EC 2.4.1.9). Catalysed by inulosucrase: PUW59_08250.
* Sucrose <=> D-Glucose + D-Fructose. Sucrose + H2O <=> D-Fructose + D-Glucose (R00801, EC 3.2.1.20, 3.2.1.26). Catalysed by alpha-glucosidase: PUW59_03795; beta-fructofuranosidase: PUW59_05705.
* Sucrose <=> D-Glucose 1-phosphate. Sucrose + Orthophosphate <=> D-Fructose + D-Glucose 1-phosphate (R00803, EC 2.4.1.7). Catalysed by sucrose phosphorylase: gtfA (PUW59_01875).
* NAD+ <=> NADP+. ATP + NAD+ <=> ADP + NADP+ (R00104, EC 2.7.1.23). Catalysed by NAD+ kinase: PUW59_06845.
* NAD+ <=> Nicotinamide. NAD+ + Histone N6-acetyl-L-lysine + H2O <=> Nicotinamide + Histone-L-lysine + O-Acetyl-ADP-ribose + H+ (R10633, EC 2.3.1.286). Catalysed by NAD-dependent protein deacetylase/lipoamidase: PUW59_00570.
* NAD+ <=> Nicotinamide. NAD+ + Protein N6-acetyl-L-lysine + H2O <=> Nicotinamide + Protein lysine + O-Acetyl-ADP-ribose + H+ (R10634, EC 2.3.1.286). Catalysed by NAD-dependent protein deacetylase/lipoamidase: PUW59_00570.
* dGDP <=> dGTP. dGTP + Pyruvate <=> dGDP + Phosphoenolpyruvate (R01858, EC 2.7.1.40). Catalysed by pyruvate kinase: pyk.
* dGDP <=> dGMP. ATP + dGMP <=> ADP + dGDP (R02090, EC 2.7.4.8). Catalysed by guanylate kinase: PUW59_01120, gmk.
* dCDP <=> dCMP. ATP + dCMP <=> ADP + dCDP (R01665, EC 2.7.4.25). Catalysed by CMP/dCMP kinase: cmk.
* L-Alanine <=> D-Alanine (R00401, EC 5.1.1.1). Catalysed by alanine racemase: alr (PUW59_08190).
* L-Citrulline <=> L-Arginine. L-Arginine + H2O <=> L-Citrulline + Ammonia (R00552, EC 3.5.3.6). Catalysed by arginine deiminase: arcA (PUW59_01860).
* Thymidine <=> dTMP. ATP + Thymidine <=> ADP + dTMP (R01567, EC 2.7.1.21). Catalysed by thymidine kinase: PUW59_02970.
* Starch <=> Dextrin. Starch <=> Dextrin + Maltose (R02112, EC 3.2.1.133). Catalysed by cyclomaltodextrinase / maltogenic alpha-amylase / neopullulanase: PUW59_08750.
* Cyclomaltodextrin <=> Maltodextrin. Cyclomaltodextrin + H2O <=> Maltodextrin (R03122, EC 3.2.1.54). Catalysed by cyclomaltodextrinase / maltogenic alpha-amylase / neopullulanase: PUW59_08750.
* Maltodextrin <=> Maltose. Maltodextrin + H2O <=> Maltose (R11262, EC 3.2.1.133). Catalysed by cyclomaltodextrinase / maltogenic alpha-amylase / neopullulanase: PUW59_08750.
* Maltose <=> D-Glucose. Maltose + H2O <=> 2 D-Glucose (R00028, EC 3.2.1.20). Catalysed by alpha-glucosidase: PUW59_03795.
* Maltose <=> D-Glucose. Maltose + Orthophosphate <=> D-Glucose + beta-D-Glucose 1-phosphate (R01555, EC 2.4.1.8). Catalysed by maltose phosphorylase: PUW59_08745.
* Tetrahydrobiopterin <=> 7,8-Dihydrobiopterin. Tetrahydrobiopterin + NADP+ <=> 7,8-Dihydrobiopterin + NADPH + H+ (R11765, EC 1.5.1.3). Catalysed by dihydrofolate reductase: PUW59_05020.
* D-Tagatose 6-phosphate <=> D-Tagatose 1,6-bisphosphate. D-Tagatose 6-phosphate + ATP <=> D-Tagatose 1,6-bisphosphate + ADP (R03236, EC 2.7.1.11). Catalysed by 6-phosphofructokinase 1: pfkA.
* D-Tagatose 6-phosphate <=> D-Tagatose 1,6-bisphosphate. CTP + D-Tagatose 6-phosphate <=> CDP + D-Tagatose 1,6-bisphosphate (R03237, EC 2.7.1.11). Catalysed by 6-phosphofructokinase 1: pfkA.
* D-Tagatose 6-phosphate <=> D-Tagatose 1,6-bisphosphate. UTP + D-Tagatose 6-phosphate <=> UDP + D-Tagatose 1,6-bisphosphate (R03238, EC 2.7.1.11). Catalysed by 6-phosphofructokinase 1: pfkA.
* D-Tagatose 6-phosphate <=> D-Tagatose 1,6-bisphosphate. ITP + D-Tagatose 6-phosphate <=> IDP + D-Tagatose 1,6-bisphosphate (R03239, EC 2.7.1.11). Catalysed by 6-phosphofructokinase 1: pfkA.
* Glycerone <=> Glycerone phosphate. Phosphoenolpyruvate + Glycerone <=> Pyruvate + Glycerone phosphate (R01012, EC 2.7.1.121). Catalysed by phosphoenolpyruvate---glycerone phosphotransferase subunit DhaK: dhaK (PUW59_03840); phosphoenolpyruvate---glycerone phosphotransferase subunit DhaL: dhaL (PUW59_03845); phosphoenolpyruvate---glycerone phosphotransferase subunit DhaM: dhaM (PUW59_03850).
* 3'-Phosphoadenylyl sulfate <=> Adenylyl sulfate. 3'-Phosphoadenylyl sulfate + H2O <=> Adenylyl sulfate + Orthophosphate (R00508, EC 3.1.3.7). Catalysed by bifunctional oligoribonuclease and PAP phosphatase NrnA: PUW59_01715.
* Galactitol <=> Galactitol 1-phosphate. Galactitol + Protein N(pi)-phospho-L-histidine <=> Galactitol 1-phosphate + Protein histidine (R05570, EC 2.7.1.200). Catalysed by galactitol PTS system EIIA component: PUW59_03765; galactitol PTS system EIIB component: PUW59_03770; galactitol PTS system EIIC component: PUW59_03775.
* UDP-L-arabinose <=> UDP-L-arabinofuranose (R09009, EC 5.4.99.9). Catalysed by UDP-galactopyranose mutase: glf.
* Lactose <=> Lactose 6'-phosphate. Protein N(pi)-phospho-L-histidine + Lactose <=> Protein histidine + Lactose 6'-phosphate (R04393, EC 2.7.1.207). Catalysed by lactose PTS system EIIA component: PUW59_04005; lactose PTS system EIICB component: PUW59_04015.
* Raffinose <=> Sucrose. Raffinose + H2O <=> D-Galactose + Sucrose (R01103, EC 3.2.1.22). Catalysed by alpha-galactosidase: PUW59_01890, PUW59_05690.
* Raffinose <=> Melibiose. Raffinose + H2O <=> Melibiose + D-Fructose (R02410, EC 3.2.1.26). Catalysed by beta-fructofuranosidase: PUW59_05705.
* Melibiose <=> D-Glucose. Melibiose + H2O <=> D-Galactose + D-Glucose (R01101, EC 3.2.1.22). Catalysed by alpha-galactosidase: PUW59_01890, PUW59_05690.
* Stachyose <=> D-Gal alpha 1->6D-Gal alpha 1->6D-Glucose. Stachyose + H2O <=> D-Gal alpha 1->6D-Gal alpha 1->6D-Glucose + D-Fructose (R03635, EC 3.2.1.26). Catalysed by beta-fructofuranosidase: PUW59_05705.
* D-Gal alpha 1->6D-Gal alpha 1->6D-Glucose <=> D-Galactose. D-Gal alpha 1->6D-Gal alpha 1->6D-Glucose + H2O <=> D-Galactose + Melibiose (R05549, EC 3.2.1.22). Catalysed by alpha-galactosidase: PUW59_01890, PUW59_05690.
* Raffinose <=> Stachyose. Stachyose + H2O <=> Raffinose + D-Galactose (R03634, EC 3.2.1.22). Catalysed by alpha-galactosidase: PUW59_01890, PUW59_05690.
* sn-Glycerol 3-phosphate <=> Glycerone phosphate. sn-Glycerol 3-phosphate + NAD+ <=> Glycerone phosphate + NADH + H+ (R00842, EC 1.1.1.94). Catalysed by glycerol-3-phosphate dehydrogenase (NAD(P)+): PUW59_06680.
* sn-Glycerol 3-phosphate <=> Glycerone phosphate. sn-Glycerol 3-phosphate + NADP+ <=> Glycerone phosphate + NADPH + H+ (R00844, EC 1.1.1.94). Catalysed by glycerol-3-phosphate dehydrogenase (NAD(P)+): PUW59_06680.
* sn-Glycerol 3-phosphate <=> 1-Acyl-sn-glycerol 3-phosphate. Acyl phosphate + sn-Glycerol 3-phosphate <=> 1-Acyl-sn-glycerol 3-phosphate + Orthophosphate (R12241, EC 2.3.1.275). Catalysed by acyl phosphate:glycerol-3-phosphate acyltransferase: plsY (PUW59_04445), PUW59_08510.
* Diglucosyldiacylglycerol <=> Glycerophosphoglycoglycerolipid. Phosphatidylglycerol + Diglucosyldiacylglycerol <=> 1,2-Diacyl-sn-glycerol + Glycerophosphoglycoglycerolipid (R05081, EC 2.7.8.20). Catalysed by lipoteichoic acid synthase: PUW59_02330, PUW59_02925.
* alpha-Kojibiosyldiacylglycerol <=> Glycerophosphoglycoglycerolipid. Phosphatidylglycerol + alpha-Kojibiosyldiacylglycerol <=> 1,2-Diacyl-sn-glycerol + Glycerophosphoglycoglycerolipid (R10849, EC 2.7.8.20). Catalysed by lipoteichoic acid synthase: PUW59_02330, PUW59_02925.
* N-Acetyl-D-glucosamine 6-phosphate <=> D-Glucosamine 6-phosphate. N-Acetyl-D-glucosamine 6-phosphate + H2O <=> D-Glucosamine 6-phosphate + Acetate (R02059, EC 3.5.1.25). Catalysed by N-acetylglucosamine-6-phosphate deacetylase: nagA (PUW59_00750).
* Lactosylceramide <=> Globotriaosylceramide. H2O + Globotriaosylceramide <=> D-Galactose + Lactosylceramide (R05961, EC 3.2.1.22). Catalysed by alpha-galactosidase: PUW59_01890, PUW59_05690.
* CDP-diacylglycerol <=> Phosphatidylglycerophosphate. CDP-diacylglycerol + sn-Glycerol 3-phosphate <=> CMP + Phosphatidylglycerophosphate (R01801, EC 2.7.8.5). Catalysed by CDP-diacylglycerol---glycerol-3-phosphate 3-phosphatidyltransferase: pgsA (PUW59_06745).
* Phosphatidylglycerophosphate <=> Phosphatidylglycerol. Phosphatidylglycerophosphate + H2O <=> Phosphatidylglycerol + Orthophosphate (R02029, EC 3.1.3.27). Catalysed by phosphatidylglycerophosphatase: PUW59_02400.
* Cardiolipin <=> Phosphatidylglycerol. 2 Phosphatidylglycerol <=> Cardiolipin + Glycerol (R07390, EC 2.7.8.-). Catalysed by cardiolipin synthase A/B: cls (PUW59_00660).
* D-Glucose 6-phosphate <=> D-Fructose 6-phosphate (R00771, EC 5.3.1.9). Catalysed by glucose-6-phosphate isomerase: PUW59_02935.
* 4-Hydroxy-2-oxoglutarate <=> Glyoxylate. 4-Hydroxy-2-oxoglutarate <=> Pyruvate + Glyoxylate (R00470, EC 4.1.3.42). Catalysed by 2-dehydro-3-deoxyphosphogluconate aldolase / (4S)-4-hydroxy-2-oxoglutarate aldolase: PUW59_03760.
* L-Asparagine <=> L-Aspartate. ATP + L-Aspartate + Ammonia <=> AMP + Diphosphate + L-Asparagine (R00483, EC 6.3.1.1). Catalysed by aspartate--ammonia ligase: asnA (PUW59_03435).
* L-Asparagine <=> L-Aspartate. ATP + L-Aspartate + L-Glutamine + H2O <=> AMP + Diphosphate + L-Asparagine + L-Glutamate (R00578, EC 6.3.5.4). Catalysed by asparagine synthase (glutamine-hydrolysing): asnB (PUW59_08620).
* ITP <=> IMP. ITP + H2O <=> IMP + Diphosphate (R00720, EC 3.6.1.66). Catalysed by XTP/dITP diphosphohydrolase: PUW59_01765.
* ITP <=> IDP. ATP + IDP <=> ADP + ITP (R00722, EC 2.7.4.6). Catalysed by nucleoside-diphosphate kinase: ndk.
* D-Ribose <=> D-Ribose 5-phosphate. ATP + D-Ribose <=> ADP + D-Ribose 5-phosphate (R01051, EC 2.7.1.15). Catalysed by ribokinase: rbsK (PUW59_00455), rbsK (PUW59_07115).
* ADP-ribose <=> D-Ribose 5-phosphate. ADP-ribose + H2O <=> AMP + D-Ribose 5-phosphate (R01054, EC 3.6.1.13, 3.6.1.-). Catalysed by ADP-ribose diphosphatase: PUW59_03225.
* Nicotinamide D-ribonucleotide <=> NAD+. ATP + Nicotinamide D-ribonucleotide <=> Diphosphate + NAD+ (R00137, EC 2.7.7.18). Catalysed by nicotinate-nucleotide adenylyltransferase: PUW59_02410.
* Deoxycytidine <=> Deoxyuridine. Deoxycytidine + H2O <=> Deoxyuridine + Ammonia (R02485, EC 3.5.4.5). Catalysed by cytidine deaminase: cdd.
* Deoxyuridine <=> dUMP. ATP + Deoxyuridine <=> ADP + dUMP (R02099, EC 2.7.1.21). Catalysed by thymidine kinase: PUW59_02970.
* beta-D-Fructose 6-phosphate <=> alpha-D-Glucose 6-phosphate. alpha-D-Glucose 6-phosphate <=> beta-D-Fructose 6-phosphate (R02740, EC 5.3.1.9). Catalysed by glucose-6-phosphate isomerase: PUW59_02935.
* 2-Deoxy-D-ribose 5-phosphate <=> Deoxyribose. 2-Deoxy-D-ribose 5-phosphate + ADP <=> Deoxyribose + ATP (R02750, EC 2.7.1.15). Catalysed by ribokinase: rbsK.
* 3-Oxoacyl-[acyl-carrier protein] <=> (3R)-3-Hydroxyacyl-[acyl-carrier protein]. (3R)-3-Hydroxyacyl-[acyl-carrier protein] + NADP+ <=> 3-Oxoacyl-[acyl-carrier protein] + NADPH + H+ (R02767, EC 1.1.1.100). Catalysed by 3-oxoacyl-[acyl-carrier protein] reductase: PUW59_06755.
* UDP-N-acetylmuramoyl-L-alanine <=> UDP-N-acetylmuramoyl-L-alanyl-D-glutamate. ATP + UDP-N-acetylmuramoyl-L-alanine + D-Glutamate <=> ADP + Orthophosphate + UDP-N-acetylmuramoyl-L-alanyl-D-glutamate (R02783, EC 6.3.2.9). Catalysed by UDP-N-acetylmuramoylalanine--D-glutamate ligase: murD (PUW59_03170).
* UDP-N-acetylmuramoyl-L-alanyl-gamma-D-glutamyl-L-lysine <=> UDPMurNAc(oyl-L-Ala-D-gamma-Glu-L-Lys-D-Ala-D-Ala). ATP + UDP-N-acetylmuramoyl-L-alanyl-gamma-D-glutamyl-L-lysine + D-Alanyl-D-alanine <=> ADP + Orthophosphate + UDPMurNAc(oyl-L-Ala-D-gamma-Glu-L-Lys-D-Ala-D-Ala) (R04573, EC 6.3.2.10). Catalysed by UDP-N-acetylmuramoyl-tripeptide--D-alanyl-D-alanine ligase: PUW59_08205.
* UDPMurNAc(oyl-L-Ala-D-gamma-Glu-L-Lys-D-Ala-D-Ala) <=> MurAc(oyl-L-Ala-D-gamma-Glu-L-Lys-D-Ala-D-Ala)-diphospho-undecaprenol. UDPMurNAc(oyl-L-Ala-D-gamma-Glu-L-Lys-D-Ala-D-Ala) + di-trans,poly-cis-Undecaprenyl phosphate <=> UMP + MurAc(oyl-L-Ala-D-gamma-Glu-L-Lys-D-Ala-D-Ala)-diphospho-undecaprenol (R05629, EC 2.7.8.13). Catalysed by phospho-N-acetylmuramoyl-pentapeptide-transferase: mraY.
* MurAc(oyl-L-Ala-D-gamma-Glu-L-Lys-D-Ala-D-Ala)-diphospho-undecaprenol <=> Undecaprenyl-diphospho-N-acetylmuramoyl-(N-acetylglucosamine)-L-alanyl-gamma-D-glutamyl-L-lysyl-D-alanyl-D-alanine. MurAc(oyl-L-Ala-D-gamma-Glu-L-Lys-D-Ala-D-Ala)-diphospho-undecaprenol + UDP-N-acetyl-alpha-D-glucosamine <=> Undecaprenyl-diphospho-N-acetylmuramoyl-(N-acetylglucosamine)-L-alanyl-gamma-D-glutamyl-L-lysyl-D-alanyl-D-alanine + UDP (R05662, EC 2.4.1.227). Catalysed by UDP-N-acetylglucosamine--N-acetylmuramyl-(pentapeptide) pyrophosphoryl-undecaprenol N-acetylglucosamine transferase: murG.
* Undecaprenyl-diphospho-N-acetylmuramoyl-(N-acetylglucosamine)-L-alanyl-gamma-D-glutamyl-L-lysyl-D-alanyl-D-alanine <=> Undecaprenyl-diphospho-N-acetylmuramoyl-(N-acetylglucosamine)-L-alanyl-D-isoglutaminyl-L-lysyl-D-alanyl-D-alanine. ATP + Undecaprenyl-diphospho-N-acetylmuramoyl-(N-acetylglucosamine)-L-alanyl-gamma-D-glutamyl-L-lysyl-D-alanyl-D-alanine + Ammonia <=> ADP + Orthophosphate + Undecaprenyl-diphospho-N-acetylmuramoyl-(N-acetylglucosamine)-L-alanyl-D-isoglutaminyl-L-lysyl-D-alanyl-D-alanine (R05030, EC 6.3.5.13). Catalysed by lipid II isoglutaminyl synthase (glutamine-hydrolysing): PUW59_08780; lipid II isoglutaminyl synthase (glutamine-hydrolysing): PUW59_02965.
* XTP <=> Xanthosine 5'-phosphate. XTP + H2O <=> Xanthosine 5'-phosphate + Diphosphate (R02720, EC 3.6.1.66). Catalysed by XTP/dITP diphosphohydrolase: PUW59_01765.
* Pantetheine <=> Pantetheine 4'-phosphate. ATP + Pantetheine <=> ADP + Pantetheine 4'-phosphate (R02971, EC 2.7.1.33). Catalysed by type I pantothenate kinase: coaA.
* 3-Mercaptolactate <=> Mercaptopyruvate. 3-Mercaptolactate + NAD+ <=> Mercaptopyruvate + NADH + H+ (R03104, EC 1.1.1.27). Catalysed by L-lactate dehydrogenase: PUW59_01435, PUW59_04935.
* 2-Carboxy-2,5-dihydro-5-oxofuran-2-acetate <=> 2-Oxo-2,3-dihydrofuran-5-acetate. 2-Carboxy-2,5-dihydro-5-oxofuran-2-acetate <=> 2-Oxo-2,3-dihydrofuran-5-acetate + CO2 (R03470, EC 4.1.1.44). Catalysed by 4-carboxymuconolactone decarboxylase: PUW59_03260.
* 2',3'-Cyclic AMP <=> 3'-AMP. 2',3'-Cyclic AMP + H2O <=> 3'-AMP (R03537, EC 3.1.4.16). Catalysed by 2',3'-cyclic-nucleotide 2'-phosphodiesterase / 3'-nucleotidase: PUW59_03530.
* 3'-AMP <=> Adenosine. 3'-AMP + H2O <=> Adenosine + Orthophosphate (R01562, EC 3.1.3.6). Catalysed by 2',3'-cyclic-nucleotide 2'-phosphodiesterase / 3'-nucleotidase: PUW59_03530.
* 2',3'-Cyclic UMP <=> 3'-UMP. 2',3'-Cyclic UMP + H2O <=> 3'-UMP (R03538, EC 3.1.4.16). Catalysed by 2',3'-cyclic-nucleotide 2'-phosphodiesterase / 3'-nucleotidase: PUW59_03530.
* 3'-UMP <=> Uridine. 3'-UMP + H2O <=> Uridine + Orthophosphate (R01877, EC 3.1.3.6). Catalysed by 2',3'-cyclic-nucleotide 2'-phosphodiesterase / 3'-nucleotidase: PUW59_03530.
* Carbamate <=> Carbamoyl phosphate. ATP + Carbamate <=> ADP + Carbamoyl phosphate (R01395, EC 6.3.5.5). Catalysed by carbamoyl-phosphate synthase large subunit: PUW59_04055; carbamoyl-phosphate synthase small subunit: PUW59_04050.
* Phylloquinone <=> Phylloquinol. Phylloquinone + NADH + H+ <=> Phylloquinol + NAD+ (R03816, EC 1.6.5.2). Catalysed by NAD(P)H dehydrogenase (quinone): PUW59_07590.
* Glutaminyl-tRNA <=> L-Glutamyl-tRNA(Gln). Glutaminyl-tRNA + L-Glutamate + Orthophosphate + ADP <=> L-Glutamyl-tRNA(Gln) + L-Glutamine + ATP + H2O (R03905, EC 6.3.5.7). Catalysed by aspartyl-tRNA(Asn)/glutamyl-tRNA(Gln) amidotransferase subunit A: gatA (PUW59_01545); aspartyl-tRNA(Asn)/glutamyl-tRNA(Gln) amidotransferase subunit B: gatB (PUW59_01550); aspartyl-tRNA(Asn)/glutamyl-tRNA(Gln) amidotransferase subunit C: gatC (PUW59_01540).
* L-Glutamyl-tRNA(Gln) <=> L-Glutamate. ATP + L-Glutamate + tRNA(Gln) <=> AMP + Diphosphate + L-Glutamyl-tRNA(Gln) (R03651, EC 6.1.1.24). Catalysed by nondiscriminating glutamyl-tRNA synthetase: gltX.
* 2',3'-Cyclic CMP <=> 3'-CMP. 2',3'-Cyclic CMP + H2O <=> 3'-CMP (R03929, EC 3.1.4.16). Catalysed by 2',3'-cyclic-nucleotide 2'-phosphodiesterase / 3'-nucleotidase: PUW59_03530.
* 3'-CMP <=> Cytidine. 3'-CMP + H2O <=> Cytidine + Orthophosphate (R02370, EC 3.1.3.6). Catalysed by 2',3'-cyclic-nucleotide 2'-phosphodiesterase / 3'-nucleotidase: PUW59_03530.
* alpha-D-Galactosyl-(1->4)-beta-D-galactosyl-(1->4)-beta-D-glucosyl-(1<->1)-ceramide <=> Lactosylceramide. alpha-D-Galactosyl-(1->4)-beta-D-galactosyl-(1->4)-beta-D-glucosyl-(1<->1)-ceramide + H2O <=> D-Galactose + Lactosylceramide (R03618, EC 3.2.1.22). Catalysed by alpha-galactosidase: PUW59_01890, PUW59_05690.
* L-Selenocystathionine <=> Selenohomocysteine. L-Selenocystathionine + H2O <=> Selenohomocysteine + Ammonia + Pyruvate (R04941, EC 4.4.1.13). Catalysed by cysteine-S-conjugate beta-lyase: PUW59_00175; cysteine-S-conjugate beta-lyase: PUW59_01585.
* L-Selenomethionine <=> Selenomethionyl-tRNA(Met). ATP + L-Selenomethionine + tRNA(Met) <=> AMP + Diphosphate + Selenomethionyl-tRNA(Met) (R04773, EC 6.1.1.10). Catalysed by methionyl-tRNA synthetase: metG (PUW59_08405).
* 2',3'-Cyclic GMP <=> Guanosine 3'-phosphate. 2',3'-Cyclic GMP + H2O <=> Guanosine 3'-phosphate (R05135, EC 3.1.4.16). Catalysed by 2',3'-cyclic-nucleotide 2'-phosphodiesterase / 3'-nucleotidase: PUW59_03530.
* Guanosine 3'-phosphate <=> Guanosine. Guanosine 3'-phosphate + H2O <=> Guanosine + Orthophosphate (R02148, EC 3.1.3.6). Catalysed by 2',3'-cyclic-nucleotide 2'-phosphodiesterase / 3'-nucleotidase: PUW59_03530.
* FADH2 <=> FAD. FADH2 + NAD+ <=> FAD + NADH + H+ (R09748, EC 1.5.1.36). Catalysed by flavin reductase (NADH) subunit 1: PUW59_00935; flavin reductase (NADH) subunit 2: PUW59_00940.
* Reduced riboflavin <=> Riboflavin. Reduced riboflavin + NAD+ <=> Riboflavin + NADH + H+ (R09750, EC 1.5.1.36). Catalysed by flavin reductase (NADH) subunit 1: PUW59_00935; flavin reductase (NADH) subunit 2: PUW59_00940.
* Acyl-[acyl-carrier protein] <=> Acyl phosphate. Acyl-[acyl-carrier protein] + Orthophosphate <=> Acyl phosphate + Acyl-carrier protein (R12240, EC 2.3.1.274). Catalysed by phosphate acyltransferase: plsX (PUW59_05865).

## Other genes on the map
* PUW59_05515: HAD-IC family P-type ATPase [K01535; EC 7.1.2.1]
* atpB (PUW59_02995): F-type H+-transporting ATPase subunit a [K02108]
* atpF (PUW59_03005): F-type H+-transporting ATPase subunit b [K02109]
* atpE (PUW59_03000): F-type H+-transporting ATPase subunit c [K02110]
* atpA (PUW59_03015): F0F1 ATP synthase subunit alpha [K02111; EC 7.1.2.2, 7.2.2.1]
* nagB (PUW59_08975): glucosamine-6-phosphate deaminase [K02564; EC 3.5.99.6]
* PUW59_04620: transglycosylase domain-containing protein [K05366; EC 2.4.99.28, 3.4.16.4]
* PUW59_02050: serine hydrolase [K07258; EC 3.4.16.4]
* PUW59_04950: D-alanyl-D-alanine carboxypeptidase [K07258; EC 3.4.16.4]
* PUW59_03160: penicillin-binding transpeptidase domain-containing protein [K08724]
* PUW59_02075: PBP1A family penicillin-binding protein [K12555; EC 2.4.99.28, 3.4.16.4]

## Modules complete in this genome
* C10-C20 isoprenoid biosynthesis, bacteria (M00364)
* C1-unit interconversion, prokaryotes (M00140)
* PRPP biosynthesis, ribose-5P => PRPP (M00005)
* UDP-GlcNAc biosynthesis, prokaryotes, Fru-6P => UDP-GlcNAc (M00909)
* UDP-MurNAc biosynthesis, Fru-6P => UDP-MurNAc (M00995)
* UDP-Galf biosynthesis, UDP-Glc => UDP-Galf (M01004)

## Related pathways
* Glycolysis / Gluconeogenesis; Pentose phosphate pathway; Pentose and glucuronate interconversions; Fructose and mannose metabolism; Galactose metabolism; Fatty acid biosynthesis; Fatty acid degradation; Ubiquinone and other terpenoid-quinone biosynthesis; Oxidative phosphorylation; Arginine biosynthesis; Purine metabolism; Pyrimidine metabolism; Alanine, aspartate and glutamate metabolism; Glycine, serine and threonine metabolism; Cysteine and methionine metabolism; Valine, leucine and isoleucine degradation; Lysine biosynthesis; Benzoate degradation; Selenocompound metabolism; Cyanoamino acid metabolism; D-Amino acid metabolism; Glutathione metabolism; Starch and sucrose metabolism; Amino sugar and nucleotide sugar metabolism; O-Antigen nucleotide sugar biosynthesis; O-Antigen repeat unit biosynthesis; Exopolysaccharide biosynthesis; Peptidoglycan biosynthesis; Teichoic acid biosynthesis; Glycerolipid metabolism; Glycerophospholipid metabolism; Sphingolipid metabolism; Pyruvate metabolism; Glyoxylate and dicarboxylate metabolism; Propanoate metabolism; Butanoate metabolism; One carbon pool by folate; Methane metabolism; Carbon fixation by Calvin cycle; Other carbon fixation pathways; Thiamine metabolism; Riboflavin metabolism; Nicotinate and nicotinamide metabolism; Pantothenate and CoA biosynthesis; Biotin metabolism; Folate biosynthesis; Porphyrin metabolism; Terpenoid backbone biosynthesis
